Murein Biosynthesis in an organism or community that the file does not name
Subsystem of SRR9206296.asm1 (Gibbons-Lab/2021_microbiome_course_data), a genome-scale metabolic model of an organism or community that the file does not name. It holds 8 reactions and 5 genes.
The model file names no subsystems; reactions are grouped by the subsystem or pathway that their identifiers have in BiGG, VMH, KEGG or MetaCyc, so a group may be only a fragment of its pathway.

reaction | equation | compartment | EC | gene rule | PMID
MPTG: Murein polymerizing transglycosylase | 2 Undecaprenyl-diphospho-N-acetylmuramoyl-(N-acetylglucosamine)-L-ala-D-glu-meso-2,6-diaminopimeloyl-D-ala-D-ala [cytosol] -> 2 H+ [cytosol] + Two linked disacharide pentapeptide murein units (uncrosslinked, middle of chain) [periplasm] + 2 Undecaprenyl diphosphate [cytosol] | several | - | k141_2_215 or k141_33_22 or k141_50_335 or (k141_2_215 and k141_33_22) or (k141_2_215 and k141_50_335) | -
MCTP1App: Murein crosslinking transpeptidase 1A:(A2pm->D-ala) (periplasm) | Two linked disacharide pentapeptide murein units (uncrosslinked, middle of chain) -> D-Alanine + Two disacharide linked murein units, pentapeptide crosslinked tetrapeptide (A2pm->D-ala) (middle of chain) | periplasm | - | k141_2_216 or k141_50_335 or k141_64_57 or (k141_50_335 and k141_64_57) | -
MLDCP1App: Murein L,D-carboxypeptidase (murein5px4p) (periplasm) | H2O + Two disacharide linked murein units, pentapeptide crosslinked tetrapeptide (A2pm->D-ala) (middle of chain) -> D-Alanyl-D-alanine + Two disacharide linked murein units, tripeptide crosslinked tetrapeptide (A2pm->D-ala) (middle of chain) | periplasm | 3.4.17.13 | - | -
MCTP1Bpp: Murein crosslinking transpeptidase 1B:(A2pm->A2pm) (periplasm) | Two linked disacharide pentapeptide murein units (uncrosslinked, middle of chain) -> D-Alanyl-D-alanine + Two disacharide linked murein units, pentapeptide corsslinked tripeptide (A2pm->A2pm) (middle of chain) | periplasm | - | k141_2_216 or k141_50_335 or k141_64_57 | -
MLDCP3App: Murein L,D-carboxypeptidase (murein5px3p) (periplasm) | H2O + Two disacharide linked murein units, pentapeptide corsslinked tripeptide (A2pm->A2pm) (middle of chain) -> D-Alanyl-D-alanine + Two disacharide linked murein units, tripeptide crosslinked tripeptide (A2pm->A2pm) (middle of chain) | periplasm | 3.4.17.13 | - | -
MPTG2: Murein polymerizing transglycosylase 2 (three linked units) | Two linked disacharide pentapeptide murein units (uncrosslinked, middle of chain) [periplasm] + Undecaprenyl-diphospho-N-acetylmuramoyl-(N-acetylglucosamine)-L-ala-D-glu-meso-2,6-diaminopimeloyl-D-ala-D-ala [cytosol] -> H+ [cytosol] + Three linked disacharide pentapeptide murein units (uncrosslinked, middle of chain) [periplasm] + Undecaprenyl diphosphate [cytosol] | several | - | k141_2_215 or k141_33_22 or k141_50_335 or (k141_2_215 and k141_33_22) or (k141_2_215 and k141_50_335) | -
MCTP2App: Murein crosslinking transpeptidase 1A:(A2pm->D-ala) (periplasm) | Three linked disacharide pentapeptide murein units (uncrosslinked, middle of chain) -> 2 D-Alanine + Three disacharide linked murein units (pentapeptide crosslinked tetrapeptide (A2pm->D-ala) tetrapeptide corsslinked tetrapeptide (A2pm->D-ala)) (middle of chain) | periplasm | - | k141_2_216 or k141_50_335 or k141_64_57 or (k141_50_335 and k141_64_57) | -
MDDCP2pp: Murein D,D-carboxypeptidase (murein5px4px4p) (periplasm) | H2O + Three disacharide linked murein units (pentapeptide crosslinked tetrapeptide (A2pm->D-ala) tetrapeptide corsslinked tetrapeptide (A2pm->D-ala)) (middle of chain) -> D-Alanine + Three disacharide linked murein units (tetrapeptide crosslinked tetrapeptide (A2pm->D-ala) & tetrapeptide corsslinked tetrapeptide (A2pm->D-ala)) (middle of chain) | periplasm | 3.4.16.4 | - | -